GCA_013393365.1 (dienerlab/2026_strain_course): S-(6-hydroxy-4-methylhexan-4-yl)-L-cysteinylglycine degradation
Organism: an organism or community that the file does not name
7 reactions and 4 genes.

1. L-Cysteine hydrogen-sulfide-lyase (deaminating; pyruvate-forming), EC 4.4.1.1
   H2O + L-Cysteine -> H+ + Pyruvate + NH3 + H2S  (cytosol)
   Genes: AP022321_1_1753 or AP022321_1_251 or AP022321_1_252 or AP022321_1_254
   KEGG R00782; MetaNetX MNXR96994

2. L-Cystine L-Cysteine-lyase (deaminating), EC 4.4.1.1
   H2O + L-Cystine <-> Pyruvate + NH3 + Thiocysteine  (cytosol)
   Genes: AP022321_1_1753 or AP022321_1_251 or AP022321_1_252 or AP022321_1_254
   KEGG R02408; MetaNetX MNXR96943

3. Cystathionine L-homocysteine-lyase (deaminating), EC 4.4.1.13
   H2O + Cystathionine -> Pyruvate + NH3 + Homocysteine  (cytosol)
   Genes: AP022321_1_1753 or AP022321_1_251 or AP022321_1_252 or AP022321_1_254

4. Selenocystathionine L-homocysteine-lyase (deaminating), EC 4.4.1.13
   H2O + Selenocystathionine -> Pyruvate + NH3 + Selenohomocysteine  (cytosol)
   Genes: AP022321_1_1753 or AP022321_1_251 or AP022321_1_252 or AP022321_1_254
   KEGG R04941; MetaNetX MNXR104316

5. S-Alkyl-L-cysteine alkylthiol-lyase (deaminating), EC 4.4.1.13
   H2O + H+ + S-Alkyl-L-cysteine -> Pyruvate + NH3 + Alkyl thiol  (cytosol)
   Genes: AP022321_1_1753 or AP022321_1_251 or AP022321_1_252 or AP022321_1_254
   KEGG R02953; MetaNetX MNXR107849

6. RS-CH2-CH(NH3+)COO- thiol-lyase (deaminating), EC 4.4.1.13
   H2O + H+ + S-Aryl-L-cysteine -> Pyruvate + NH3 + RSH  (cytosol)
   Genes: AP022321_1_1753 or AP022321_1_251 or AP022321_1_252 or AP022321_1_254
   KEGG R03528; MetaNetX MNXR108231

7. L-cystathionine L-homocysteine-lyase (deaminating; pyruvate-forming), EC 4.4.1.13
   H2O + (2R)-2-azaniumyl-4-{[(2R)-2-azaniumyl-2-carboxylatoethyl]sulfanyl}butanoate -> Pyruvate + NH3 + Homocysteine  (cytosol)
   Genes: AP022321_1_1753 or AP022321_1_251 or AP022321_1_252 or AP022321_1_254